One subsystem of AGORA2 Escherichia coli P0304816 4, a genome-scale metabolic model of Escherichia coli P0304816 4, version 2.01: 14 reactions and 14 genes.

- 5-amino-1-(5-phospho-D-ribosyl)imidazole + H2O => 4-Amino-5-hydroxymethyl-2-methylpyrimidine + glycolaldehyde + 0.5 O2 + phosphate in the cytosol. 4-amino-5-hydroxymethyl-2-methylpyrimidine synthetase, encoded by ECP03048164_RS23710.
- 4-Amino-5-hydroxymethyl-2-methylpyrimidine + ATP => 4-Amino-2-methyl-5-phosphomethylpyrimidine + ADP + H+ in the cytosol. hydroxymethylpyrimidine kinase (ATP) (EC 2.7.1.49), encoded by ECP03048164_RS13135.
- 4-Amino-2-methyl-5-phosphomethylpyrimidine + ATP => 2-Methyl-4-amino-5-hydroxymethylpyrimidine diphosphate + ADP in the cytosol. phosphomethylpyrimidine kinase (EC 2.7.4.7), encoded by 1116180.3.2538_18.peg.
- 2-Methyl-4-amino-5-hydroxymethylpyrimidine diphosphate + 4-Methyl-5-(2-phosphoethyl)-thiazole + H+ => Diphosphate + Thiamin monophosphate in the cytosol. thiamine-phosphate diphosphorylase (EC 2.5.1.3), encoded by ECP03048164_RS23705.
- H2O + Thiamin monophosphate => phosphate + Thiamin in the cytosol. Thiamin Phosphatase (EC 3.1.3.1, 3.1.3.100, 3.1.3.2), no gene assigned.
- ATP + Thiamin => ADP + H+ + Thiamin monophosphate in the cytosol. thiamine kinase (EC 2.7.1.89), encoded by ECP03048164_RS07965.
- ATP + Thiamin monophosphate => ADP + Thiamine diphosphate in the cytosol. thiamine-phosphate kinase (EC 2.7.4.16), encoded by ECP03048164_RS04075.
- 2-Methyl-4-amino-5-hydroxymethylpyrimidine diphosphate + 4-Methyl-5-[2-(phosphonooxy)ethyl]-1,3-thiazole-2-carboxylate + 2 H+ <=> CO2 + Diphosphate + Thiamin monophosphate in the cytosol. Thiamine-phosphate diphosphorylase, encoded by 1116180.3.4620_5.peg.
- 5-amino-1-(5-phospho-D-ribosyl)imidazole + H2O + NAD+ => 4-Amino-2-methyl-5-phosphomethylpyrimidine + 2 Formate + 3 H+ + NADH in the cytosol. 4-amino-2-methyl-5-phosphomethylpyrimidine synthetase, no gene assigned.
- 5-amino-1-(5-phospho-D-ribosyl)imidazole + S-Adenosyl-L-methionine => 4-Amino-2-methyl-5-phosphomethylpyrimidine + carbon monoxide + 5-Deoxyadenosine + Formate + 2 H+ + L-methionine in the cytosol. 4-amino-2-methyl-5-phosphomethylpyrimidine synthetase, encoded by 1116180.3.4621_16.peg.
- 4-Methyl-5-(2-hydroxyethyl)-thiazole + ATP => 4-Methyl-5-(2-phosphoethyl)-thiazole + ADP + H+ in the cytosol. hydroxyethylthiazole kinase (EC 2.7.1.50), encoded by ECP03048164_RS13140.
- Adenylyl-[ThiS protein] + S-sulfanylcysteine-[IscS protein] + NADPH <=> AMP + HS-[IscS protein] + NADP+ + Thiocarboxy-[ThiS protein] in the cytosol. tRNA uracil 4-sulfurtransferase, encoded by 1116180.3.783_21.peg.
- 1-deoxy-D-xylulose 5-phosphate + Iminoglycine + Thiocarboxy-[ThiS protein] <=> 2-[(2R,5Z)-2-Carboxy-4-methylthiazol-5(2H)-ylidene]ethyl phosphate + 2 H2O + H+ + [ThiS protein] in the cytosol. Thiazole synthase, encoded by 1116180.3.4617.peg.
- ATP + L-cysteine + 1-deoxy-D-xylulose 5-phosphate + L-tyrosine => 4-Hydroxy-benzyl alcohol + 4-Methyl-5-(2-phosphoethyl)-thiazole + L-alanine + AMP + CO2 + H2O + H+ + Diphosphate in the cytosol. thiazole phosphate synthesis, encoded by ECP03048164_RS23695 and unknown genes and ECP03048164_RS23690 and unknown gene and ECP03048164_RS23700.

Genes: ECP03048164_RS23710, 1116180.3.4621_16.peg, 1116180.3.4617.peg, ECP03048164_RS13140, ECP03048164_RS13135, 1116180.3.2538_18.peg, 1116180.3.783_21.peg, ECP03048164_RS23695, ECP03048164_RS23690, ECP03048164_RS23700, ECP03048164_RS07965, ECP03048164_RS04075, ECP03048164_RS23705, 1116180.3.4620_5.peg

Subsystem: Thiamine metabolism